# Nucleotide metabolism - Flaviramulus sp. BrNp1-15
KEGG pathway sabu01232
Organism: Flaviramulus sp. BrNp1-15 (Prokaryotes > Bacteria > Bacteroidota > Flaviramulus)
Genes are placed on KEGG's reference pathway by orthology. The organism may not use every step.
Class: Pathway map

[Deoxyribonucleotide biosynthesis, ADP/GDP/CDP/UDP => dATP/dGTP/dCTP/dUTP (module M00053, complete in this genome)]
1) ADP => dADP. dADP + Thioredoxin disulfide + H2O <=> Thioredoxin + ADP (R02017, EC 1.17.4.1). Catalysed by ribonucleoside-diphosphate reductase alpha chain: MBM09_00655, MBM09_12700; ribonucleoside-diphosphate reductase beta chain: MBM09_00660.
2) dADP <=> dATP. ATP + dADP <=> ADP + dATP (R01137, EC 2.7.4.6). Catalysed by nucleoside-diphosphate kinase: MBM09_04785.
3) New starting compound: GDP => dGDP. dGDP + Thioredoxin disulfide + H2O <=> GDP + Thioredoxin (R02019, EC 1.17.4.1). Catalysed by ribonucleoside-diphosphate reductase alpha chain: MBM09_00655, MBM09_12700; ribonucleoside-diphosphate reductase beta chain: MBM09_00660.
4) dGDP <=> dGTP. ATP + dGDP <=> ADP + dGTP (R01857, EC 2.7.4.6). Catalysed by nucleoside-diphosphate kinase: MBM09_04785.
5) New starting compound: CDP => dCDP. dCDP + Thioredoxin disulfide + H2O <=> Thioredoxin + CDP (R02024, EC 1.17.4.1). Catalysed by ribonucleoside-diphosphate reductase alpha chain: MBM09_00655, MBM09_12700; ribonucleoside-diphosphate reductase beta chain: MBM09_00660.
6) dCDP <=> dCTP. ATP + dCDP <=> ADP + dCTP (R02326, EC 2.7.4.6). Catalysed by nucleoside-diphosphate kinase: MBM09_04785.
7) New starting compound: UDP <=> dUDP. dUDP + Thioredoxin disulfide + H2O <=> Thioredoxin + UDP (R02018, EC 1.17.4.1). Catalysed by ribonucleoside-diphosphate reductase alpha chain: MBM09_00655, MBM09_12700; ribonucleoside-diphosphate reductase beta chain: MBM09_00660.
8) dUDP <=> dUTP. ATP + dUDP <=> ADP + dUTP (R02331, EC 2.7.4.6). Catalysed by nucleoside-diphosphate kinase: MBM09_04785.

[Guanine ribonucleotide biosynthesis, IMP => GDP,GTP (module M00050, complete in this genome)]
1) IMP => Xanthosine 5'-phosphate. IMP + NAD+ + H2O <=> Xanthosine 5'-phosphate + NADH + H+ (R01130, EC 1.1.1.205). Catalysed by IMP dehydrogenase: guaB (MBM09_12010).
2) Xanthosine 5'-phosphate => GMP. ATP + Xanthosine 5'-phosphate + Ammonia <=> AMP + Diphosphate + GMP (R01230, EC 6.3.5.2). Catalysed by GMP synthase (glutamine-hydrolysing): guaA (MBM09_11600). Alternatively: ATP + Xanthosine 5'-phosphate + L-Glutamine + H2O <=> AMP + Diphosphate + GMP + L-Glutamate (R01231, EC 6.3.5.2). Catalysed by GMP synthase (glutamine-hydrolysing): guaA.
3) GMP <=> GDP. ATP + GMP <=> ADP + GDP (R00332, EC 2.7.4.8). Catalysed by guanylate kinase: gmk (MBM09_01035).
4) GDP <=> GTP. ATP + GDP <=> ADP + GTP (R00330, EC 2.7.4.6). Catalysed by nucleoside-diphosphate kinase: MBM09_04785.

[Pyrimidine ribonucleotide biosynthesis, UMP => UDP/UTP,CDP/CTP (module M00052, complete in this genome)]
1) UMP <=> UDP. ATP + UMP <=> ADP + UDP (R00158, EC 2.7.4.22). Catalysed by uridylate kinase: pyrH (MBM09_00400).
2) UDP <=> UTP. ATP + UDP <=> ADP + UTP (R00156, EC 2.7.4.6). Catalysed by nucleoside-diphosphate kinase: MBM09_04785.
3) UTP => CTP. ATP + UTP + Ammonia <=> ADP + Orthophosphate + CTP (R00571, EC 6.3.4.2). Catalysed by CTP synthase: MBM09_11565. Alternatively: ATP + UTP + L-Glutamine + H2O <=> ADP + Orthophosphate + CTP + L-Glutamate (R00573, EC 6.3.4.2). Catalysed by CTP synthase: MBM09_11565.
4) CTP <=> CDP. ATP + CDP <=> ADP + CTP (R00570, EC 2.7.4.6). Catalysed by nucleoside-diphosphate kinase: MBM09_04785.

[Adenine ribonucleotide biosynthesis, IMP => ADP,ATP (module M00049, complete in this genome)]
1) IMP => N6-(1,2-Dicarboxyethyl)-AMP. GTP + IMP + L-Aspartate <=> GDP + Orthophosphate + N6-(1,2-Dicarboxyethyl)-AMP (R01135, EC 6.3.4.4). Catalysed by adenylosuccinate synthase: MBM09_06700.
2) N6-(1,2-Dicarboxyethyl)-AMP => AMP. N6-(1,2-Dicarboxyethyl)-AMP <=> Fumarate + AMP (R01083, EC 4.3.2.2). Catalysed by adenylosuccinate lyase: purB (MBM09_13135).
3) AMP <=> ADP. ATP + AMP <=> 2 ADP (R00127, EC 2.7.4.3). Catalysed by adenylate kinase: MBM09_04210.
4) ADP <=> ATP. ATP + NDP <=> ADP + Nucleoside triphosphate (R00331, EC 2.7.4.6). Catalysed by nucleoside-diphosphate kinase: MBM09_04785.

[Pyrimidine deoxyribonucleotide biosynthesis, UDP => dTTP (module M00938, partly present)]
1) UDP <=> dUDP. Reaction R02018 (MBM09_00655, MBM09_12700, MBM09_00660), as in step 7 of module M00053.
2) dUDP <=> dUTP. Reaction R02331 (MBM09_04785), as in step 8 of module M00053.
3) dUTP => dUMP. dUTP + H2O <=> dUMP + Diphosphate (R02100, EC 3.6.1.23). Catalysed by dUTP diphosphatase: dut (MBM09_02120).
4) dUMP => dTMP. dUMP + 5,10-Methylenetetrahydrofolate <=> Dihydrofolate + dTMP (R02101, EC 2.1.1.45). Catalysed by thymidylate synthase: MBM09_15725.
5) dTMP => dTDP. Reaction R02094. No gene is listed for this step.
6) dTDP <=> dTTP. ATP + dTDP <=> ADP + dTTP (R02093, EC 2.7.4.6). Catalysed by nucleoside-diphosphate kinase: MBM09_04785.

[Guanine ribonucleotide degradation, GMP => Urate (module M00959, partly present)]
1) GMP => Guanosine. GMP + H2O <=> Guanosine + Orthophosphate (R01227, EC 3.1.3.5). Catalysed by 5'-nucleotidase: MBM09_06475; 5'/3'-nucleotidase: surE (MBM09_05165).
2) Guanosine <=> Guanine. Guanosine + Orthophosphate <=> Guanine + alpha-D-Ribose 1-phosphate (R02147, EC 2.4.2.1). Catalysed by purine-nucleoside phosphorylase: MBM09_03970; purine-nucleoside phosphorylase: deoD (MBM09_08135).
3) Guanine => Xanthine. Reaction R01676. No gene is listed for this step.
4) Xanthine => Urate. Reaction R02103 or R02107. No gene is listed for this step.

[Further reactions]
* IMP => Inosine. IMP + H2O <=> Inosine + Orthophosphate (R01126, EC 3.1.3.5). Catalysed by 5'-nucleotidase: MBM09_06475; 5'/3'-nucleotidase: surE.
* AMP => Adenosine. AMP + H2O <=> Adenosine + Orthophosphate (R00183, EC 3.1.3.5). Catalysed by 5'-nucleotidase: MBM09_06475; 5'/3'-nucleotidase: surE.
* Inosine <=> Hypoxanthine. Inosine + Orthophosphate <=> Hypoxanthine + alpha-D-Ribose 1-phosphate (R01863, EC 2.4.2.1). Catalysed by purine-nucleoside phosphorylase: MBM09_03970; purine-nucleoside phosphorylase: deoD.
* Adenine => Hypoxanthine. Adenine + H2O <=> Hypoxanthine + Ammonia (R01244, EC 3.5.4.2). Catalysed by adenine deaminase: ade (MBM09_11320).
* GMP => IMP. IMP + Ammonia + NADP+ <=> GMP + NADPH + H+ (R01134, EC 1.7.1.7). Catalysed by GMP reductase: MBM09_10880.
* dGTP => Deoxyguanosine. dGTP + H2O <=> Deoxyguanosine + Triphosphate (R01856, EC 3.1.5.1). Catalysed by dGTPase: MBM09_00615.
* dGMP => Deoxyguanosine. dGMP + H2O <=> Deoxyguanosine + Orthophosphate (R01968, EC 3.1.3.5). Catalysed by 5'-nucleotidase: MBM09_06475; 5'/3'-nucleotidase: surE.
* Deoxyguanosine <=> Guanine. Deoxyguanosine + Orthophosphate <=> Guanine + 2-Deoxy-D-ribose 1-phosphate (R01969, EC 2.4.2.1). Catalysed by purine-nucleoside phosphorylase: MBM09_03970; purine-nucleoside phosphorylase: deoD.
* dGMP <=> dGDP. ATP + dGMP <=> ADP + dGDP (R02090, EC 2.7.4.8). Catalysed by guanylate kinase: gmk.
* Uracil => UMP. UMP + Diphosphate <=> Uracil + 5-Phospho-alpha-D-ribose 1-diphosphate (R00966, EC 2.4.2.9). Catalysed by uracil phosphoribosyltransferase: upp (MBM09_02020), upp (MBM09_08175); pyrimidine operon attenuation protein / uracil phosphoribosyltransferase: pyrR (MBM09_09215), MBM09_12250.
* UMP => Uridine. UMP + H2O <=> Uridine + Orthophosphate (R00963, EC 3.1.3.5). Catalysed by 5'-nucleotidase: MBM09_06475; 5'/3'-nucleotidase: surE.
* Uridine => UMP. ATP + Uridine <=> ADP + UMP (R00964, EC 2.7.1.48). Catalysed by uridine kinase: udk (MBM09_04935).
* Uridine => UMP. GTP + Uridine <=> GDP + UMP (R00968, EC 2.7.1.48). Catalysed by uridine kinase: udk.
* Uridine <=> Uracil. Uridine + Orthophosphate <=> Uracil + alpha-D-Ribose 1-phosphate (R01876, EC 2.4.2.3). Catalysed by uridine phosphorylase: MBM09_09485.
* CMP => Cytidine. CMP + H2O <=> Cytidine + Orthophosphate (R00511, EC 3.1.3.5). Catalysed by 5'-nucleotidase: MBM09_06475; 5'/3'-nucleotidase: surE.
* Cytidine => CMP. ATP + Cytidine <=> ADP + CMP (R00513, EC 2.7.1.48). Catalysed by uridine kinase: udk.
* CMP <=> CDP. ATP + CMP <=> ADP + CDP (R00512, EC 2.7.4.25). Catalysed by CMP/dCMP kinase: cmk (MBM09_09200).
* Cytidine => CMP. GTP + Cytidine <=> GDP + CMP (R00517, EC 2.7.1.48). Catalysed by uridine kinase: udk.
* Cytidine => Uridine. Cytidine + H2O <=> Uridine + Ammonia (R01878, EC 3.5.4.5). Catalysed by cytidine deaminase: cdd (MBM09_04070).
* dCMP => dUMP. dCMP + H2O <=> dUMP + Ammonia (R01663, EC 3.5.4.12). Catalysed by dCMP deaminase: MBM09_00690.
* dUMP => Deoxyuridine. dUMP + H2O <=> Deoxyuridine + Orthophosphate (R02102, EC 3.1.3.5). Catalysed by 5'-nucleotidase: MBM09_06475; 5'/3'-nucleotidase: surE.
* Deoxyuridine => dUMP. ATP + Deoxyuridine <=> ADP + dUMP (R02099, EC 2.7.1.21). Catalysed by thymidine kinase: MBM09_01425.
* dCMP => Deoxycytidine. dCMP + H2O <=> Deoxycytidine + Orthophosphate (R01664, EC 3.1.3.5). Catalysed by 5'-nucleotidase: MBM09_06475; 5'/3'-nucleotidase: surE.
* Deoxycytidine => dCMP. ATP + Deoxycytidine <=> ADP + dCMP (R01666, EC 2.7.1.74). Catalysed by deoxyadenosine/deoxycytidine kinase: MBM09_15485.
* dCMP <=> dCDP. ATP + dCMP <=> ADP + dCDP (R01665, EC 2.7.4.25). Catalysed by CMP/dCMP kinase: cmk.
* Deoxycytidine => Deoxyuridine. Deoxycytidine + H2O <=> Deoxyuridine + Ammonia (R02485, EC 3.5.4.5). Catalysed by cytidine deaminase: cdd.
* dTMP => Thymidine. dTMP + H2O <=> Thymidine + Orthophosphate (R01569, EC 3.1.3.5). Catalysed by 5'-nucleotidase: MBM09_06475; 5'/3'-nucleotidase: surE.
* Thymidine => dTMP. ATP + Thymidine <=> ADP + dTMP (R01567, EC 2.7.1.21). Catalysed by thymidine kinase: MBM09_01425.
* dTTP => dTMP. dTTP + H2O <=> dTMP + Diphosphate (R11323, EC 3.6.1.-). Catalysed by nucleoside triphosphate pyrophosphatase: MBM09_06985.
* Adenosine <=> Adenine. Adenosine + Orthophosphate <=> Adenine + alpha-D-Ribose 1-phosphate (R01561, EC 2.4.2.1). Catalysed by purine-nucleoside phosphorylase: MBM09_03970; purine-nucleoside phosphorylase: deoD.
* Xanthosine 5'-phosphate => Xanthosine. Xanthosine 5'-phosphate + H2O <=> Xanthosine + Orthophosphate (R02719, EC 3.1.3.5). Catalysed by 5'-nucleotidase: MBM09_06475; 5'/3'-nucleotidase: surE.
* Xanthosine <=> Xanthine. Xanthosine + Orthophosphate <=> Xanthine + alpha-D-Ribose 1-phosphate (R02297, EC 2.4.2.1). Catalysed by purine-nucleoside phosphorylase: MBM09_03970; purine-nucleoside phosphorylase: deoD.
* UTP => UMP. UTP + H2O <=> UMP + Diphosphate (R00662, EC 3.6.1.-). Catalysed by nucleoside triphosphate pyrophosphatase: MBM09_06985.
* CTP => CMP. CTP + H2O <=> CMP + Diphosphate (R00515, EC 3.6.1.-). Catalysed by nucleoside triphosphate pyrophosphatase: MBM09_06985.
* XTP => Xanthosine 5'-phosphate. XTP + H2O <=> Xanthosine 5'-phosphate + Diphosphate (R02720, EC 3.6.1.66). Catalysed by XTP/dITP diphosphohydrolase: MBM09_06715.
* dIDP <=> dITP. ATP + dIDP <=> ADP + dITP (R03530, EC 2.7.4.6). Catalysed by nucleoside-diphosphate kinase: MBM09_04785.
* dITP => 2'-Deoxyinosine 5'-phosphate. dITP + H2O <=> 2'-Deoxyinosine 5'-phosphate + Diphosphate (R03531, EC 3.6.1.66). Catalysed by XTP/dITP diphosphohydrolase: MBM09_06715.
* 2'-Deoxyinosine 5'-phosphate => Deoxyinosine. 2'-Deoxyinosine 5'-phosphate + H2O <=> Deoxyinosine + Orthophosphate (R12958, EC 3.1.3.5). Catalysed by 5'-nucleotidase: MBM09_06475; 5'/3'-nucleotidase: surE.
* Deoxyinosine <=> Hypoxanthine. Deoxyinosine + Orthophosphate <=> Hypoxanthine + 2-Deoxy-D-ribose 1-phosphate (R02748, EC 2.4.2.1). Catalysed by purine-nucleoside phosphorylase: MBM09_03970; purine-nucleoside phosphorylase: deoD.
* IDP <=> ITP. ATP + IDP <=> ADP + ITP (R00722, EC 2.7.4.6). Catalysed by nucleoside-diphosphate kinase: MBM09_04785.
* dAMP <=> dADP. ATP + dAMP <=> ADP + dADP (R01547, EC 2.7.4.3). Catalysed by adenylate kinase: MBM09_04210.
* dAMP => Deoxyadenosine. dAMP + H2O <=> Deoxyadenosine + Orthophosphate (R02088, EC 3.1.3.5). Catalysed by 5'-nucleotidase: MBM09_06475; 5'/3'-nucleotidase: surE.
* Deoxyadenosine => dAMP. ATP + Deoxyadenosine <=> ADP + dAMP (R02089, EC 2.7.1.76). Catalysed by deoxyadenosine/deoxycytidine kinase: MBM09_15485.
* Deoxyadenosine <=> Adenine. Deoxyadenosine + Orthophosphate <=> Adenine + 2-Deoxy-D-ribose 1-phosphate (R02557, EC 2.4.2.1). Catalysed by purine-nucleoside phosphorylase: MBM09_03970; purine-nucleoside phosphorylase: deoD.

[Modules complete in this genome]
* Adenine ribonucleotide biosynthesis, IMP => ADP,ATP (M00049)
* Guanine ribonucleotide biosynthesis, IMP => GDP,GTP (M00050)
* Pyrimidine ribonucleotide biosynthesis, UMP => UDP/UTP,CDP/CTP (M00052)
* Deoxyribonucleotide biosynthesis, ADP/GDP/CDP/UDP => dATP/dGTP/dCTP/dUTP (M00053)
